One subsystem of AGORA2 Enterococcus faecalis Merz89, a genome-scale metabolic model of Enterococcus faecalis Merz89, version 2.01: 3 reactions and 2 genes.

1. Phosphoglycolate Phosphatase, EC 3.1.3.18
   2-phosphonatoglycolate(3-) + H2O -> glycolate + phosphate  (cytosol)
   Genes: WU3_RS11435

2. tartronate semialdehyde reductase irreversible
   2-Hydroxy-3-oxopropanoate + H+ + NADH -> D-glycerate + NAD+  (cytosol)
   Genes: WU3_RS11090

3. tartronate semialdehyde reductase, NADP, EC 1.1.1.60
   2-Hydroxy-3-oxopropanoate + H+ + NADPH <-> D-glycerate + NADP+  (cytosol)
   Genes: WU3_RS11090

Subsystem: Glyoxylate and dicarboxylate metabolism